Cationic antimicrobial peptide (CAMP) resistance - Pectobacterium atrosepticum SCRI1043
KEGG pathway eca01503
Organism: Pectobacterium atrosepticum SCRI1043 (Prokaryotes > Bacteria > Enterobacteria > Pectobacterium)
Derived from the reference map by orthology, which does not show that the pathway is active here.
Class: Human Diseases > Drug resistance: antimicrobial

Interactions and regulation (reference wiring, genes placed by orthology):
C18G peptide activates pehS.
pehS activates pehR.
pehR induces expression of pagP, ECA3146 [arnB], ECA3145 [arnC], ECA3144 [arnA], ECA3143 [arnD], ECA3142 [arnT], ECA3141 [arnE] and ECA3140 [arnF].
prtW inhibits LL-37.
pmrB activates pmrA.
pmrA induces expression of ECA3146 [arnB], ECA3145 [arnC], ECA3144 [arnA], ECA3143 [arnD], ECA3142 [arnT], ECA3141 [arnE], ECA3140 [arnF] and pmrC.
sapA binds sapB.
sapD binds sapB.
sapF binds sapC.
cutF activates cpxA.
cpxA activates cpxR.
cpxR induces expression of amiC/amiB, ECA1865 [ldtA_B_C_E], degP, dsbA and ppiA.
acrA binds acrB.
The complex of acrA + acrB binds tolC.
lpxA activates KDO2-lipid A.
dltD binds dltB.
ECA3127 [dltC] binds D-Alanine.

Genes:
pehS (ECA2446): two-component sensor kinase, regulator of virulence determinants [K07637; EC 2.7.13.3]
pehR (ECA2445): two-component response regulator of virulence determinants [K07660]
ECA0044: putative membrane protein [K12975; EC 2.7.8.42]
pagP (ECA0175): putative antimicrobial peptide resistance and lipid A acylation protein [K12973; EC 2.3.1.251]
ECA3146: putative lipopolysaccharide biosynthesis protein [K07806; EC 2.6.1.87]
ECA3145: probable glycosyl transferase [K10012; EC 2.4.2.53]
ECA3144: probable formyl transferase [K10011; EC 2.1.2.13, 1.1.1.305]
ECA3143: conserved hypothetical protein [K13014; EC 3.5.1.-]
ECA3142: dolichyl-phosphate-mannose-protein mannosyltransferase-family protein [K07264; EC 2.4.2.43]
ECA3141: putative membrane protein [K12962]
ECA3140: putative membrane protein [K12963]
pmrB (ECA4045): two-component sensor kinase [K07643; EC 2.7.13.3]
pmrA (ECA4044): two-component response regulator [K07771]
pmrC (ECA4043): putative sulfatase [K03760; EC 2.7.8.43]
sapA (ECA1977): peptide transport periplasmic protein [K19226]
sapB (ECA1976): peptide transport system permease protein [K19227]
sapC (ECA1975): peptide transport system permease protein [K19228]
sapD (ECA1974): peptide transport system ATP-binding protein [K19229]
sapF (ECA1973): peptide transport system ATP-binding protein [K19230]
prtW (ECA2785): metalloprotease [K01406; EC 3.4.24.40]
cutF (ECA1052): copper homeostasis lipoprotein [K06079]
cpxA (ECA4312): two-component sensor kinase [K07640; EC 2.7.13.3]
cpxR (ECA4311): two-component response regulator [K07662]
amiC (ECA1000): N-acetylmuramoyl-L-alanine amidase [K01448; EC 3.5.1.28]
amiB (ECA3937): N-acetylmuramoyl-L-alanine amidase [K01448; EC 3.5.1.28]
ECA1865: conserved hypothetical protein [K19236]
degP (ECA3301): protease Do [K04771; EC 3.4.21.107]
dsbA (ECA0020): thiol:disulfide interchange protein [K03673; EC 1.8.4.15]
ppiA (ECA4071): peptidyl-prolyl cis-trans isomerase A [K03767; EC 5.2.1.8]
acrA (ECA1170): acriflavine resistance protein A [K03585]
acrB (ECA1169): acriflavin resistance protein B [K18138]
tolC (ECA0330): outer membrane protein [K12340]
lpxA (ECA1043): acyl-[acyl-carrier-protein]--UDP-N-acetylglucosamine O-acyltransferase [K00677; EC 2.3.1.129]
dltA (ECA3128): putative D-alanine--poly(phosphoribitol) ligase subunit 1 [K03367; EC 6.1.1.13]
dltB (ECA3129): peptidoglycan biosynthesis protein [K03739]
ECA3127: acyl carrier protein [K14188; EC 6.1.1.13]
dltD (ECA3130): poly(glycerophosphate chain) D-alanine transfer protein [K03740]
